Gut microbiome atlas model msp_0216: Fatty Acid Degradation
Organism: Odoribacter laneus (metagenomic species pangenome msp_0216)
10 reactions.
The model file names no subsystems; reactions are grouped by the subsystem or pathway that their identifiers have in BiGG, VMH, KEGG or MetaCyc, so a group may be only a fragment of its pathway.

reaction | equation | compartment | EC | gene rule | PMID
Palmitoyl-CoA:oxygen 2-oxidoreductase | FADH2 + (2E)-Hexadecenoyl-CoA => FAD + Palmitoyl-CoA | cytosol | 1.3.3.6, 1.3.99.3, 1.3.99.13, 1.3.99.- | - | -
(S)-3-Hydroxybutanoyl-CoA hydro-lyase | (S)-3-Hydroxybutyryl-CoA <=> H2O + Crotonyl-CoA | cytosol | 4.2.1.17 | - | -
Butanoyl-CoA:oxygen 2-oxidoreductase | Crotonyl-CoA + FADH2 => FAD + Butyryl-CoA | cytosol | 1.3.3.6, 1.3.99.2, 1.3.99.3, 1.3.99.- | - | -
Octanoyl-CoA:oxygen 2-oxidoreductase | FADH2 + (2E)-Octenoyl-CoA => FAD + Octanoyl-CoA | cytosol | 1.3.3.6, 1.3.99.3, 1.3.99.13, 1.3.99.- | - | -
Lauroyl-CoA:(acceptor) 2,3-oxidoreductase | FADH2 + (2E)-Dodecenoyl-CoA => FAD + Lauroyl-CoA | cytosol | 1.3.3.6, 1.3.99.3, 1.3.99.13, 1.3.99.- | - | -
Tetradecanoyl-CoA:(acceptor) 2,3-oxidoreductase | FADH2 + (2E)-Tetradecenoyl-CoA => FAD + Myristoyl-CoA | cytosol | 1.3.3.6, 1.3.99.3, 1.3.99.13, 1.3.99.- | - | -
Hexanoyl-CoA:(acceptor) 2,3-oxidoreductase | FADH2 + (2E)-Hexenoyl-CoA => FAD + Hexanoyl-CoA | cytosol | 1.3.3.6, 1.3.99.2, 1.3.99.3, 1.3.99.13, 1.3.99.- | - | -
Decanoyl-CoA:(acceptor) 2,3-oxidoreductase | FADH2 + (2E)-Decenoyl-CoA => FAD + Decanoyl-CoA | cytosol | 1.3.3.6, 1.3.99.3, 1.3.99.13, 1.3.99.- | - | -
primary_alcohol:NAD+ oxidoreductase | NADH + H+ + RCHO => NAD + 1-Alcohol | cytosol | 1.1.1.1, 1.1.1.71 | - | -
Rubredoxin:NAD+ oxidoreductase | NAD + Reduced rubredoxin <=> NADH + H+ + Oxidized rubredoxin | cytosol | 1.18.1.1, 1.18.1.4 | - | -